One subsystem of AGORA2 Bacillus cereus ATCC 10987, a genome-scale metabolic model of Bacillus cereus ATCC 10987, version 2.01: 82 reactions and 58 genes.

- dTDP-4-amino-4,6-dideoxy-D-galactose <-> dTDP-3-oxo-4,6-dideoxy-D-glucose + Ammonium in the cytosol. dTDP-4-amino-4,6-dideoxy-D-glucose ammonia-lyase(dTDP-3-oxo-4,6-dideoxy-D-glucose-forming), encoded by BCE_RS05200.
- CMP + 2 H+ + Plasmenylethanolamine <-> 1-Alkenyl-2-acylglycerol + CDP-ethanolamine(1-) in the cytosol. R07384, encoded by BCE_RS18950 or WP_000893058.1. MetaNetX MNXR17268.
- H2O + Plasmenylethanolamine <-> 1-Alkenyl-2-acylglycerol + O-phosphonatoethanaminium(1-) in the cytosol. Plasmenylethanolamine ethanolamine phosphohydrolase, encoded by WP_000731014.1. MetaNetX MNXR17265.
- N-Acetyl-beta-D-mannosaminyl-1,4-N-acetyl-D- glucosaminyldiphosphoundecaprenol + 45 CDPglycerol <-> 45 CMP + 45 H+ + Prenol-45n teichoic acid in the cytosol. CDP-glycerol polyglycerophosphate glycerophosphotransferase, no gene assigned. MetaNetX MNXR28650.
- 45 D-alanine + 45 ATP + Prenol-45n teichoic acid -> 45 AMP + 45 H2O + 45 Diphosphate + Prenol-45n teichoic acid-alanine substituted in the cytosol. D-alanine-polyphosphoribitol ligase, encoded by (BCE_RS07465 or WP_000807310.1) and BCE_RS07475 and (BCE_RS07460 or BCE_RS13910) and BCE_RS07470. MetaNetX MNXR28649.
- Peptidoglycan polymer (n-1 subunits) + Prenol-45n teichoic acid-alanine substituted <-> glycerol teichoic acid (n=45), linked, D-ala substituted + Undecaprenyl phosphate in the cytosol. Teichoic acid D-alanine substituted export, no gene assigned. MetaNetX MNXR28654.
- UDP-N-acetyl-alpha-D-glucosamine(2-) + Undecaprenyl phosphate -> UMP + Undecaprenyl diphospho N-acetyl-glucosamine in the cytosol. UDP-N-acetylglucosamine:undecaprenylphosphate N-acetylglucosamine -1-phosphate transferase (EC 2.7.8.33), encoded by BCE_RS25485. MetaNetX MNXR81467.
- H2O + 30 UDP-N-acetyl-D-galactosamine(2-) + 30 UDPglucose <-> minor teichoic acid (acetylgalactosamine glucose phosphate, n=30) + 30 UDP + 30 UMP in the cytosol. Minor teichoic acid synthesis (n=30), no gene assigned. MetaNetX MNXR84311.
- 45 UDP-N-acetyl-D-galactosamine(2-) + 45 UDP-D-glucuronate <-> 45 H+ + teichuronic acid (GlcA + GalNac, 45 repeating unit) + 45 UDP + 45 UMP in the cytosol. teichuronic acid n=45 unlinked GalNAc-GlcA repeated, encoded by unknown gene and BCE_RS25850 and unknown genes. MetaNetX MNXR67395.
- UDP-N-acetylmuramoyl-L-alanyl-gamma-D-glutamyl-L-lysyl-D-alanyl-D-alanine + Undecaprenyl phosphate -> Undecaprenyl-diphospho-N-acetylmuramoyl-L-alanyl-gamma-D-glutamyl-L-lysyl-D-alanyl-D-alanine + UMP in the cytosol. phospho-N-acetylmuramoyl-pentapeptide-transferase (gamma-glutamate) (EC 2.7.8.13), encoded by WP_000893058.1 or BCE_RS18950. MetaNetX MNXR55822.
- Undecaprenyl-diphospho-N-acetylmuramoyl-L-alanyl-gamma-D-glutamyl-L-lysyl-D-alanyl-D-alanine + UDP-N-acetyl-alpha-D-glucosamine(2-) -> H+ + Undecaprenyl-diphospho-N-acetylmuramoyl-(N-acetylglucosamine)-L-alanyl-gamma-D-glutamyl-L-lysyl-D-alanyl-D-alanine + UDP in the cytosol. UDP-N-acetylglucosamine-N-acetylmuramyl-(pentapeptide)pyrophosphoryl-undecaprenol N-acetylglucosamine transferase (EC 2.4.1.227), encoded by WP_000724750.1 or BCE_RS20750 or WP_001265415.1 or BCE_RS18935. MetaNetX MNXR55984.
- ATP + Ammonium + Undecaprenyl-diphospho-N-acetylmuramoyl-(N-acetylglucosamine)-L-alanyl-gamma-D-glutamyl-L-lysyl-D-alanyl-D-alanine -> ADP + H+ + phosphate + Undecaprenyl-diphospho-N-acetylmuramoyl-(N-acetylglucosamine)-L-alanyl-D-isoglutaminyl-L-lysyl-D-alanyl-D-alanine in the cytosol. glutamine synthetase (uaaGgla) (EC 6.3.1.2), encoded by BCE_RS17875. MetaNetX MNXR83020.
- Undecaprenyl phosphate + UDP-N-acetylmuramoyl-L-alanyl-D-glutamyl-meso-2,6-diaminopimeloyl-D-alanyl-D-alanine -> Undecaprenyl-diphospho-N-acetylmuramoyl-L-alanyl-D-glutamyl-meso-2,6-diaminopimeloyl-D-alanyl-D-alanine + UMP in the cytosol. phospho-N-acetylmuramoyl-pentapeptide-transferase (meso-2,6-diaminopimelate) (EC 2.7.8.13), encoded by BCE_RS18950 or WP_000893058.1. MetaNetX MNXR4101.
- UDP-N-acetyl-alpha-D-glucosamine(2-) + Undecaprenyl-diphospho-N-acetylmuramoyl-L-alanyl-D-glutamyl-meso-2,6-diaminopimeloyl-D-alanyl-D-alanine -> H+ + Undecaprenyl-diphospho-N-acetylmuramoyl-(N-acetylglucosamine)-L-ala-D-glu-meso-2,6-diaminopimeloyl-D-ala-D-ala + UDP in the cytosol. UDP-N-acetylglucosamine-N-acetylmuramyl-(pentapeptide)pyrophosphoryl-undecaprenol N-acetylglucosamine transferase (EC 2.4.1.227), encoded by BCE_RS18935 or WP_001265415.1 or BCE_RS20750 or WP_000724750.1. MetaNetX MNXR55985.
- ATP + Ammonium + Undecaprenyl-diphospho-N-acetylmuramoyl-(N-acetylglucosamine)-L-ala-D-glu-meso-2,6-diaminopimeloyl-D-ala-D-ala -> ADP + H+ + phosphate + Undecaprenyl-diphospho-N-acetylmuramoyl-(N-acetylglucosamine)-L-alanyl-D-glutaminyl-meso-2,6-diaminopimeloyl-D-alanyl-D-alanine in the cytosol. glutamine synthetase (uaagmda) (EC 6.3.1.2), encoded by BCE_RS17875. MetaNetX MNXR83021.
- Peptidoglycan polymer (n-1 subunits) + H+ + Undecaprenyl-diphospho-N-acetylmuramoyl-(N-acetylglucosamine)-L-ala-D-glu-meso-2,6-diaminopimeloyl-D-ala-D-ala -> Peptidoglycan polymer (n subunits) + CO2 + Undecaprenyl diphosphate in the cytosol. Peptidoglycan subunit synthesis, encoded by BCE_RS26370 or BCE_RS11605 or BCE_RS27095 or BCE_RS07900 or BCE_RS08375 or BCE_RS05935. MetaNetX MNXR67415.
- H2O + Undecaprenyl diphosphate -> H+ + phosphate + Undecaprenyl phosphate in the cytosol. undecaprenyl-diphosphatase (EC 3.6.1.27), encoded by WP_001104277.1 or BCE_RS07535 or WP_000010575.1 or WP_000796248.1 or BCE_RS03915 or BCE_RS13240 or WP_001110136.1. MetaNetX MNXR55989.
- Peptidoglycan polymer (n-1 subunits) + Prenol-45n teichoic acid-glucose substituted <-> glycerol teichoic acid (n=45), linked, glucose substituted + Undecaprenyl phosphate in the cytosol. Teichoic acid glucose substituted export, no gene assigned. MetaNetX MNXR28653.
- Peptidoglycan polymer (n-1 subunits) + Prenol-45n teichoic acid <-> glycerol teichoic acid (n=45), linked, unsubstituted + Undecaprenyl phosphate in the cytosol. Teichoic acid unsubstituted export, no gene assigned. MetaNetX MNXR28652.
- Prenol-45n teichoic acid + 45 UDPglucose <-> 45 H+ + Prenol-45n teichoic acid-glucose substituted + 45 UDP in the cytosol. Polyglycerol-phosphate alpha-glucosyltransferase, encoded by BCE_RS26590. MetaNetX MNXR80491.
- Ethanolamine -> Acetaldehyde + Ammonium in the cytosol. Ethanolamine ammonia-lyase (EC 4.3.1.7), encoded by WP_000625677.1 or BCE_RS01795. Rhea 15316; KEGG R00749; MetaNetX MNXR97968.
- Acetyl-CoA + D-Glucosamine 1-phosphate -> N-Acetyl-D-glucosamine 1-phosphate + CoA + H+ in the cytosol. glucosamine-1-phosphate N-acetyltransferase (EC 2.3.1.157), encoded by 222523.6.44_5_4.peg. MetaNetX MNXR2417.
- ATP + Ammonium + Undecaprenyl-diphospho-N-acetylmuramoyl-(N-acetylglucosamine)-L-alanyl-D-glutamyl-L-lysyl-D-alanyl-D-alanine -> ADP + H+ + phosphate + Undecaprenyl-diphospho-N-acetylmuramoyl-(N-acetylglucosamine)-L-alanyl-D-glutaminyl-L-lysyl-D-alanyl-D-alanine in the cytosol. glutamine synthetase (uaaAgld) (EC 6.3.1.2), encoded by BCE_RS17875. MetaNetX MNXR83019.
- Glycerol 3-phosphate + fa6coa,Iso-C16:0 CoA Isohexadecanoyl-CoA <-> 1-hexadecanoyl-sn-glycerol 3-phosphate + CoA in the cytosol. Hexadecanoyl(palmitoyl)-glycerol-3-phosphate O-acyltransferase, encoded by (WP_000610849.1 or WP_000258965.1) or (BCE_RS17350 and BCE_RS18635). MetaNetX MNXR80496.
- 1,2-Diisoheptadecanoyl-sn-glycerol + UDPglucose <-> H+ + Monoglucosyl-1,2 diisoheptadecanoylglycerol + UDP in the cytosol. isoheptadecanoyl-UDP-glucosyltransferase (monoglucosyl), encoded by BCE_RS02980. MetaNetX MNXR80528.
- Monoglucosyl-1,2 diisoheptadecanoylglycerol + UDPglucose <-> Diglucosyl-1,2 diisoheptadecanoylglycerol + H+ + UDP in the cytosol. isoheptadecanoyl-UDP-glucosyltransferase (diglucosyl), encoded by BCE_RS02980. MetaNetX MNXR80519.
- 24 CDPglycerol + Diglucosyl-1,2 diisoheptadecanoylglycerol <-> 24 CMP + 24 H+ + Isoheptadecanoyllipoteichoic acid (n=24), linked, unsubstituted in the cytosol. isoheptadecanoyl-lipoteichoic acid synthesis (n=24), linked, unsubstituted (EC 2.7.8.12), no gene assigned. MetaNetX MNXR28749.
- Isoheptadecanoyllipoteichoic acid (n=24), linked, unsubstituted + 24 UDPglucose <-> 24 H+ + Isoheptadecanoyllipoteichoic acid (n=24), linked, glucose substituted + 24 UDP in the cytosol. Isoheptadecanoyl-lipoteichoic acid synthesis n=24 linked glucose substituted, encoded by BCE_RS26590. MetaNetX MNXR80537.
- 24 D-alanine + 24 ATP + Isoheptadecanoyllipoteichoic acid (n=24), linked, unsubstituted -> 24 AMP + 24 H2O + Isoheptadecanoyllipoteichoic acid (n=24), linked, D-alanine substituted + 24 Diphosphate in the cytosol. Isoheptadecanoyl-lipoteichoic acid synthesis n=24 unlinked D-alanine substituted, encoded by BCE_RS13910 or BCE_RS07460. MetaNetX MNXR28776.
- Isoheptadecanoyllipoteichoic acid (n=24), linked, unsubstituted + 24 UDP-N-acetyl-alpha-D-glucosamine(2-) <-> 24 H+ + Isoheptadecanoyllipoteichoic acid (n=24), linked, N-acetyl-D-glucosamine + 24 UDP in the cytosol. isoheptadecanoyl-lipoteichoic acid synthesis (n=24), linked, N-acetylglucosamine substituted (EC 2.7.8.-), encoded by BCE_RS25485. MetaNetX MNXR67457.
- 1,2-Diisopentadecanoyl-sn-glycerol + UDPglucose <-> H+ + Monoglucosyl-1,2 diisopentadecanoylglycerol + UDP in the cytosol. isopentadecanoyl-UDP-glucosyltransferase (monoglucosyl), encoded by BCE_RS02980. MetaNetX MNXR80531.
- Monoglucosyl-1,2 diisopentadecanoylglycerol + UDPglucose <-> Diglucosyl-1,2 diisopentadecanoylglycerol + H+ + UDP in the cytosol. isopentadecanoyl-UDP-glucosyltransferase (diglucosyl), encoded by BCE_RS02980. MetaNetX MNXR80522.
- 1,2-Diisotetradecanoyl-sn-glycerol + UDPglucose <-> H+ + Monoglucosyl-1,2 diisotetradecanoylglycerol + UDP in the cytosol. isotetradecanoyl-UDP-glucosyltransferase (monoglucosyl), encoded by BCE_RS02980. MetaNetX MNXR80530.
- Monoglucosyl-1,2 diisotetradecanoylglycerol + UDPglucose <-> Diglucosyl-1,2 diisotetradecanoylglycerol + H+ + UDP in the cytosol. isotetradecanoyl-UDP-glucosyltransferase (diglucosyl), encoded by BCE_RS02980. MetaNetX MNXR80521.
- 1,2-Diisohexadecanoyl-sn-glycerol + UDPglucose <-> H+ + Monoglucosyl-1,2 diisohexadecanoylglycerol + UDP in the cytosol. isohexadecanoyl-UDP-glucosyltransferase (monoglucosyl), encoded by BCE_RS02980. MetaNetX MNXR80533.
- Monoglucosyl-1,2 diisohexadecanoylglycerol + UDPglucose <-> Diglucosyl-1,2 diisohexadecanoylglycerol + H+ + UDP in the cytosol. isohexadecanoyl-UDP-glucosyltransferase (diglucosyl), encoded by BCE_RS02980. MetaNetX MNXR80524.
- 1,2-Diacyl-sn-glycerol (ditetradecanoyl, n-C14:0) + UDPglucose <-> H+ + Monoglucosyl-1,2 dimyristoylglycerol + UDP in the cytosol. Myristoyl-UDP-glucosyltransferase monoglucosyl, encoded by BCE_RS02980. MetaNetX MNXR80526.
- Monoglucosyl-1,2 dimyristoylglycerol + UDPglucose <-> Diglucosyl-1,2 dimyristoylglycerol + H+ + UDP in the cytosol. Myristoyl-UDP-glucosyltransferase diglucosyl, encoded by BCE_RS02980. MetaNetX MNXR80517.
- dTDP-4-oxo-2,6-dideoxy-D-glucose <-> dTDP-4-oxo-2,6-dideoxy-L-mannose in the cytosol. dTDP-4-oxo-2,6-dideoxy-D-glucose 3,5-epimerase, encoded by BCE_RS25810.
- dTDP-4-oxo-2,6-dideoxy-alpha-D-glucose <-> dTDP-4-oxo-2,6-dideoxy-L-glucose in the cytosol. dTDP-4-oxo-2,6-dideoxy-L-glucose epimerase, encoded by BCE_RS25810.
- D-Glucosamine 1-phosphate <-> D-Glucosamine 6-phosphate in the cytosol. phosphoglucosamine mutase (EC 5.4.2.10), encoded by 222523.6.151_3.peg. MetaNetX MNXR4183.
- 1,2-Diacyl-sn-glycerol (dihexadecanoyl, n-C16:0) + UDPglucose <-> H+ + Monoglucosyl-1,2 dipalmitoylglycerol + UDP in the cytosol. Palmitoyl-UDP-glucosyltransferase monoglucosyl, encoded by BCE_RS02980. MetaNetX MNXR80525.
- Monoglucosyl-1,2 dipalmitoylglycerol + UDPglucose <-> Diglucosyl-1,2 dipalmitoylglycerol + H+ + UDP in the cytosol. Palmitoyl-UDP-glucosyltransferase diglucosyl, encoded by BCE_RS02980. MetaNetX MNXR80516.
- Glycerol 3-phosphate + Stearoyl-CoA (n-C18:0CoA) -> 1-octadecanoyl-sn-glycerol 3-phosphate + CoA in the cytosol. Stearoyl-glycerol-3-phosphate O-acyltransferase, encoded by (WP_000610849.1 or WP_000258965.1) or (BCE_RS17350 and BCE_RS18635). MetaNetX MNXR92341.
- 1,2-Diacyl-sn-glycerol (dioctadecanoyl, n-C18:0) + UDPglucose -> H+ + Monoglucosyl-1,2 distearoylglycerol + UDP in the cytosol. Stearoyl-UDP-glucosyltransferase monoglucosyl, encoded by BCE_RS02980. MetaNetX MNXR94335.
- Monoglucosyl-1,2 distearoylglycerol + UDPglucose -> Diglucosyl-1,2 distearoylglycerol + H+ + UDP in the cytosol. Stearoyl-UDP-glucosyltransferase diglucosyl, encoded by BCE_RS02980. MetaNetX MNXR80518.
- 24 CDPglycerol + Diglucosyl-1,2 distearoylglycerol <-> 24 CMP + 24 H+ + Stearoyllipoteichoic acid (n=24), linked, unsubstituted in the cytosol. stearoyl-lipoteichoic acid synthesis (n=24), linked, unsubstituted (EC 2.7.8.12), no gene assigned. MetaNetX MNXR28748.
- Stearoyllipoteichoic acid (n=24), linked, unsubstituted + 24 UDPglucose <-> 24 H+ + Stearoyllipoteichoic acid (n=24), linked, glucose substituted + 24 UDP in the cytosol. Stearoyl-lipoteichoic acsd synthesis n=24 linked glucose substituted, encoded by BCE_RS26590. MetaNetX MNXR80536.
- 24 D-alanine + 24 ATP + Stearoyllipoteichoic acid (n=24), linked, unsubstituted -> 24 AMP + 24 H2O + 24 Diphosphate + Stearoyllipoteichoic acid (n=24), linked, D-alanine substituted in the cytosol. Stearoyl-lipoteichoic acid synthesis n=24 unlinked D-alanine substituted, encoded by BCE_RS07460 or BCE_RS13910. MetaNetX MNXR28775.
- Stearoyllipoteichoic acid (n=24), linked, unsubstituted + 24 UDP-N-acetyl-alpha-D-glucosamine(2-) <-> 24 H+ + Stearoyllipoteichoic acid (n=24), linked, N-acetyl-D-glucosamine + 24 UDP in the cytosol. stearoyl-lipoteichoic acid synthesis (n=24), linked, N-acetylglucosamine substituted (EC 2.7.8.-), encoded by BCE_RS25485. MetaNetX MNXR67456.
- Glycerol 3-phosphate + Tetradecanoyl-CoA (n-C14:0CoA) <-> 1-tetradecanoyl-sn-glycerol 3-phosphate + CoA in the cytosol. Tetradecanoyl-CoA(myristoyl)-glycerol-3-phosphate O-acyltransferase, encoded by (WP_000258965.1 or WP_000610849.1) or (BCE_RS17350 and BCE_RS18635). MetaNetX MNXR28660.
- dTDP-4-dehydro-6-deoxy-alpha-D-glucose(2-) -> dTDP-4-dehydro-6-deoxy-L-mannose(2-) in the cytosol. DTDP-4-Dehydrorhamnose 3, 5-Epimerase (EC 5.1.3.13), encoded by WP_000864170.1 or BCE_RS06745. MetaNetX MNXR74752.
- 24 CDPglycerol + Diglucosyl-1,2 dianteisoheptadecanoylglycerol <-> Anteisoheptadecanoyllipoteichoic acid (n=24), linked, unsubstituted + 24 CMP + 24 H+ in the cytosol. anteisoheptadecanoyl-lipoteichoic acid synthesis (n=24), linked, unsubstituted (EC 2.7.8.12), no gene assigned. MetaNetX MNXR28750.
- Anteisoheptadecanoyllipoteichoic acid (n=24), linked, unsubstituted + 24 UDPglucose <-> Anteisoheptadecanoyllipoteichoic acid (n=24), linked, glucose substituted + 24 H+ + 24 UDP in the cytosol. Anteisoheptadecanoyl-lipoteichoic acid synthesis n=24 linked glucose substituted, encoded by BCE_RS26590. MetaNetX MNXR80538.
- Anteisoheptadecanoyllipoteichoic acid (n=24), linked, unsubstituted + 24 D-alanine + 24 ATP -> Anteisoheptadecanoyllipoteichoic acid (n=24), linked, D-alanine substituted + 24 AMP + 24 H2O + 24 Diphosphate in the cytosol. Anteisoheptadecanoyl-lipoteichoic acid synthesis n=24 unlinked D-alanine substituted, encoded by BCE_RS07460 or BCE_RS13910. MetaNetX MNXR28777.
- Anteisoheptadecanoyllipoteichoic acid (n=24), linked, unsubstituted + 24 UDP-N-acetyl-alpha-D-glucosamine(2-) <-> Anteisoheptadecanoyllipoteichoic acid (n=24), linked, N-acetyl-D-glucosamine + 24 H+ + 24 UDP in the cytosol. anteisoheptadecanoyl-lipoteichoic acid synthesis (n=24), linked, N-acetylglucosamine substituted (EC 2.7.8.-), encoded by BCE_RS25485. MetaNetX MNXR67458.
- Myristoyllipoteichoic acid (n=24), linked, unsubstituted + 24 UDPglucose <-> 24 H+ + Myristoyllipoteichoic acid (n=24), linked, glucose substituted + 24 UDP in the cytosol. Myristoyl-lipoteichoic acid synthesis n=24 linked glucose substituted, encoded by BCE_RS26590. MetaNetX MNXR80535.
- Palmitoyllipoteichoic acid (n=24), linked, unsubstituted + 24 UDPglucose <-> 24 H+ + Palmitoyllipoteichoic acid (n=24), linked, glucose substituted + 24 UDP in the cytosol. Palmitoyl-lipoteichoic acid synthesis n=24 linked glucose substituted, encoded by BCE_RS26590. MetaNetX MNXR80534.
- Anteisopentadecanoyllipoteichoic acid (n=24), linked, unsubstituted + 24 UDPglucose <-> Anteisopentadecanoyllipoteichoic acid (n=24), linked, glucose substituted + 24 H+ + 24 UDP in the cytosol. Anteisopentadecanoyl-lipoteichoic acid synthesis n=24 linked glucose substituted, encoded by BCE_RS26590. MetaNetX MNXR80541.
- Isotetradecanoyllipoteichoic acid (n=24), linked, unsubstituted + 24 UDPglucose <-> 24 H+ + Isotetradecanoyllipoteichoic acid (n=24), linked, glucose substituted + 24 UDP in the cytosol. Isotetradecanoyl-lipoteichoic acid synthesis n=24 linked glucose substituted, encoded by BCE_RS26590. MetaNetX MNXR80539.
- Isopentadecanoyllipoteichoic acid (n=24), linked, unsubstituted + 24 UDPglucose <-> 24 H+ + Isopentadecanoyllipoteichoic acid (n=24), linked, glucose substituted + 24 UDP in the cytosol. Isopentadecanoyl-lipoteichoic acid synthesis n=24 linked glucose substituted, encoded by BCE_RS26590. MetaNetX MNXR80540.
- Isohexadecanoyllipoteichoic acid (n=24), linked, unsubstituted + 24 UDPglucose <-> 24 H+ + Isohexadecanoyllipoteichoic acid (n=24), linked, glucose substituted + 24 UDP in the cytosol. Isohexadecanoyl-lipoteichoic acid synthesis n=24 linked glucose substituted, encoded by BCE_RS26590. MetaNetX MNXR80542.
- 24 D-alanine + 24 ATP + Myristoyllipoteichoic acid (n=24), linked, unsubstituted -> 24 AMP + 24 H2O + Myristoyllipoteichoic acid (n=24), linked, D-alanine substituted + 24 Diphosphate in the cytosol. Myristoyl-lipoteichoic acid synthesis n=24 unlinked D-alanine substituted, encoded by BCE_RS07460 or BCE_RS13910. MetaNetX MNXR94336.
- 24 D-alanine + 24 ATP + Palmitoyllipoteichoic acid (n=24), linked, unsubstituted -> 24 AMP + 24 H2O + Palmitoyllipoteichoic acid (n=24), linked, D-alanine substituted + 24 Diphosphate in the cytosol. Palmitoyl-lipoteichoic acid synthesis n=24 unlinked D-alanine substituted, encoded by BCE_RS13910 or BCE_RS07460. MetaNetX MNXR28773.
- Anteisopentadecanoyllipoteichoic acid (n=24), linked, unsubstituted + 24 D-alanine + 24 ATP -> Anteisopentadecanoyllipoteichoic acid (n=24), linked, D-alanine substituted + 24 AMP + 24 H2O + 24 Diphosphate in the cytosol. Anteisopentadecanoyl-lipoteichoic acid synthesis n=24 unlinked D-alanine substituted, encoded by BCE_RS07460 or BCE_RS13910. MetaNetX MNXR80543.
- 24 D-alanine + 24 ATP + Isotetradecanoyllipoteichoic acid (n=24), linked, unsubstituted -> 24 AMP + 24 H2O + Isotetradecanoyllipoteichoic acid (n=24), linked, D-alanine substituted + 24 Diphosphate in the cytosol. Isotetradecanoyl-lipoteichoic acid synthesis n=24 unlinked D-alanine substituted, encoded by BCE_RS07460 or BCE_RS13910. MetaNetX MNXR28778.
- 24 D-alanine + 24 ATP + Isopentadecanoyllipoteichoic acid (n=24), linked, unsubstituted -> 24 AMP + 24 H2O + Isopentadecanoyllipoteichoic acid (n=24), linked, D-alanine substituted + 24 Diphosphate in the cytosol. Isopentadecanoyl-lipoteichoic acid synthesis n=24 unlinked D-alanine substituted, encoded by BCE_RS13910 or BCE_RS07460. MetaNetX MNXR28779.
- 24 D-alanine + 24 ATP + Isohexadecanoyllipoteichoic acid (n=24), linked, unsubstituted -> 24 AMP + 24 H2O + Isohexadecanoyllipoteichoic acid (n=24), linked, D-alanine substituted + 24 Diphosphate in the cytosol. Isohexadecanoyl-lipoteichoic acid synthesis n=24 unlinked D-alanine substituted, encoded by BCE_RS07460 or BCE_RS13910. MetaNetX MNXR28781.
- Myristoyllipoteichoic acid (n=24), linked, unsubstituted + 24 UDP-N-acetyl-alpha-D-glucosamine(2-) <-> 24 H+ + Myristoyllipoteichoic acid (n=24), linked, N-acetyl-D-glucosamine + 24 UDP in the cytosol. myristoyl-lipoteichoic acid synthesis (n=24), linked, N-acetylglucosamine substituted (EC 2.7.8.-), encoded by BCE_RS25485. MetaNetX MNXR67455.
- Palmitoyllipoteichoic acid (n=24), linked, unsubstituted + 24 UDP-N-acetyl-alpha-D-glucosamine(2-) <-> 24 H+ + Palmitoyllipoteichoic acid (n=24), linked, N-acetyl-D-glucosamine + 24 UDP in the cytosol. palmitoyl-lipoteichoic acid synthesis (n=24), linked, N-acetylglucosamine substituted (EC 2.7.8.-), encoded by BCE_RS25485. MetaNetX MNXR67454.
- Anteisopentadecanoyllipoteichoic acid (n=24), linked, unsubstituted + 24 UDP-N-acetyl-alpha-D-glucosamine(2-) <-> Anteisopentadecanoyllipoteichoic acid (n=24), linked, N-acetyl-D-glucosamine + 24 H+ + 24 UDP in the cytosol. anteisopentadecanoyl-lipoteichoic acid synthesis (n=24), linked, N-acetylglucosamine substituted (EC 2.7.8.-), encoded by BCE_RS25485. MetaNetX MNXR67461.
- Isotetradecanoyllipoteichoic acid (n=24), linked, unsubstituted + 24 UDP-N-acetyl-alpha-D-glucosamine(2-) <-> 24 H+ + Isotetradecanoyllipoteichoic acid (n=24), linked, N-acetyl-D-glucosamine + 24 UDP in the cytosol. isotetradecanoyl-lipoteichoic acid synthesis (n=24), linked, N-acetylglucosamine substituted (EC 2.7.8.-), encoded by BCE_RS25485. MetaNetX MNXR67459.
- Isopentadecanoyllipoteichoic acid (n=24), linked, unsubstituted + 24 UDP-N-acetyl-alpha-D-glucosamine(2-) <-> 24 H+ + Isopentadecanoyllipoteichoic acid (n=24), linked, N-acetyl-D-glucosamine + 24 UDP in the cytosol. isopentadecanoyl-lipoteichoic acid synthesis (n=24), linked, N-acetylglucosamine substituted (EC 2.7.8.-), encoded by BCE_RS25485. MetaNetX MNXR67460.
- Isohexadecanoyllipoteichoic acid (n=24), linked, unsubstituted + 24 UDP-N-acetyl-alpha-D-glucosamine(2-) <-> 24 H+ + Isohexadecanoyllipoteichoic acid (n=24), linked, N-acetyl-D-glucosamine + 24 UDP in the cytosol. isohexadecanoyl-lipoteichoic acid synthesis (n=24), linked, N-acetylglucosamine substituted (EC 2.7.8.-), encoded by BCE_RS25485. MetaNetX MNXR67462.
- H+ + NADPH + UDP-N-acetyl-3-O-(1-carboxyvinyl)-D-glucosamine -> NADP+ + UDP-N-acetylmuramate in the cytosol. UDP-N-acetylenolpyruvoylglucosamine reductase (EC 1.1.1.158), encoded by BCE_RS25025 or BCE_RS18930 or WP_000946323.1 or BCE_RS08735. MetaNetX MNXR55988.
- L-alanine + ATP + UDP-N-acetylmuramate -> ADP + H+ + phosphate + UDP-N-acetylmuramoyl-L-alanine in the cytosol. UDP-N-acetylmuramoyl-L-alanine synthetase (EC 6.3.2.8), encoded by BCE_RS23075 or WP_000012494.1. MetaNetX MNXR55986.
- ATP + D-Glutamate + UDP-N-acetylmuramoyl-L-alanine -> ADP + H+ + phosphate + UDP-N-acetylmuramoyl-L-alanyl-D-glutamate in the cytosol. UDP-N-acetylmuramoyl-L-alanyl-D-glutamate synthetase (EC 6.3.2.9), encoded by BCE_RS18945 or WP_000860125.1. MetaNetX MNXR5205.
- ATP + L-lysine + UDP-N-acetylmuramoyl-L-alanyl-D-glutamate <-> ADP + H+ + phosphate + UDP-N-acetylmuramoyl-L-alanyl-alpha-D-glutamyl-L-lysine in the cytosol. UDP-N-acetylmuramoyl-L-alanyl-D-glutamate:L-lysine ligase, encoded by WP_000366594.1 or BCE_RS20810 or WP_001206418.1.
- meso-2,6-Diaminoheptanedioate + ATP + UDP-N-acetylmuramoyl-L-alanyl-D-glutamate -> ADP + H+ + phosphate + UDP-N-acetylmuramoyl-L-alanyl-D-gamma-glutamyl-meso-2,6-diaminopimelate in the cytosol. UDP-N-acetylmuramoyl-L-alanyl-D-glutamyl-meso-2,6-diaminopimelate synthetase (EC 6.3.2.13), encoded by BCE_RS12675 or BCE_RS18955. MetaNetX MNXR5186.
- D-Alanyl-D-alanine + ATP + UDP-N-acetylmuramoyl-L-alanyl-D-gamma-glutamyl-meso-2,6-diaminopimelate -> ADP + H+ + phosphate + UDP-N-acetylmuramoyl-L-alanyl-D-glutamyl-meso-2,6-diaminopimeloyl-D-alanyl-D-alanine in the cytosol. UDP-N-acetylmuramoyl-L-alanyl-D-glutamyl-meso-2,6-diaminopimeloyl-D-alanyl-D-alanine synthetase (EC 6.3.2.15), no gene assigned. MetaNetX MNXR5251.
- Farnesyl diphosphate + 8 Isopentenyl diphosphate -> 8 Diphosphate + Undecaprenyl diphosphate in the cytosol. Undecaprenyl diphosphate synthase (EC 2.5.1.31), encoded by BCE_RS18485. MetaNetX MNXR55990.
- 2-Octaprenyl-6-methoxy-1,4-benzoquinone + S-Adenosyl-L-methionine -> 2-Octaprenyl-3-methyl-6-methoxy-1,4-benzoquinone + S-Adenosyl-L-homocysteine + H+ in the cytosol. URFGTT (EC 2.1.1.-), encoded by 222523.6.1558_13.peg. MetaNetX MNXR56039.

Subsystem: Cell wall biosynthesis